Pyruvate metabolism in Salmonella enterica subsp enterica serovar Enteritidis str P125109
Subsystem of AGORA2 Salmonella enterica subsp enterica serovar Enteritidis str P125109, a genome-scale metabolic model of Salmonella enterica subsp enterica serovar Enteritidis str P125109, version 2.01. It holds 24 reactions and 33 genes.

1. aldehyde dehydrogenase (aminoacetaldehyde, nad[c]), EC 1.2.1.3
   Aminoacetaldehyde + H2O + NAD+ <=> Glycine + 2 H+ + NADH  (cytosol)
   Genes: SEN_RS15460

2. 2-Oxogluterate synthase, EC 1.2.4.2, 1.8.1.4, 2.3.1.61
   CO2 + NADH + Succinyl-CoA => 2-Oxoglutarate + CoA + NAD+  (cytosol)
   Genes: SEN_RS03535 or SEN_RS03540

3. alcohol dehydrogenase (glycerol), EC 1.1.1.1
   D-Glyceraldehyde + H+ + NADH <=> Glycerol + NAD+  (cytosol)
   Genes: SEN_RS22035 or SEN_RS06665 or SEN_RS07715

4. Lactaldehyde Dehydrogenase, EC 1.2.1.22
   H2O + (S)-lactaldehyde + NAD+ => 2 H+ + L-lactate + NADH  (cytosol)
   Genes: SEN_RS18220 or SEN_RS19970

5. L-Lactate dehydrogenase, irreversible
   2 Ferricytochrome c + L-lactate => 2 Ferrocytochrome C + 2 H+ + Pyruvate  (cytosol)
   Genes: SEN_RS18290

6. D-Lactate Dehydrogenase, EC 1.1.1.28
   D-lactate + NAD+ <=> H+ + NADH + Pyruvate  (cytosol)
   Genes: SEN_RS11255 or SEN_RS07295

7. pyruvate formate lyase, EC 2.3.1.54
   CoA + Pyruvate => Acetyl-CoA + Formate  (cytosol)
   Genes: (SEN_RS04545 or SEN_RS20340 or SEN_RS04075 or SEN_RS16030) or (SEN_RS04080 or SEN_RS20345 or SEN_RS04530)

8. acetaldehyde dehydrogenase (acetylating), EC 1.2.1.10
   Acetaldehyde + CoA + NAD+ <=> Acetyl-CoA + H+ + NADH  (cytosol)
   Genes: SEN_RS06665 or SEN_RS12725

9. Acetyl-CoA:carbon-dioxide ligase (ADP-forming), EC 6.4.1.2
   Acetyl-CoA + Carboxybiotin-carboxyl-carrier protein => Holocarboxylase (biotin covalent bound to Lys residue of apoC) + Malonyl-CoA  (cytosol)
   Genes: SEN_RS12205 and SEN_RS01200

10. Pyruvate-flavodoxin oxidoreductase (EC 1.2.7.-), EC 1.2.7.1
   Acetyl-CoA + CO2 + Reduced ferredoxin <=> CoA + Oxidized ferredoxin + H+ + Pyruvate  (cytosol)
   Genes: SEN_RS07275

11. pyruvate oxidase, EC 1.2.2.2
   H2O + Pyruvate + Ubiquinone-8 => Acetate + CO2 + Ubiquinol-8  (cytosol)
   Genes: SEN_RS04355

12. acetate kinase, EC 2.7.2.1
   Acetate + ATP <=> Acetyl phosphate + ADP  (cytosol)
   Genes: SEN_RS12055 or SEN_RS16035

13. acylphosphatase (2), EC 3.6.1.7
   Acetyl phosphate + H2O => Acetate + H+ + phosphate  (cytosol)
   Genes: SEN_RS04895

14. phosphotransacetylase, EC 2.3.1.8
   Acetyl-CoA + phosphate <=> Acetyl phosphate + CoA  (cytosol)
   Genes: SEN_RS12060

15. pyruvate decarboxylase, EC 4.1.1.1
   H+ + Pyruvate => Acetaldehyde + CO2  (cytosol)
   Genes: SEN_RS12430

16. L-Lactate dehydrogenase (ubiquinone), EC 1.1.2.3
   L-lactate + Ubiquinone-8 => Pyruvate + Ubiquinol-8  (cytosol)
   Genes: SEN_RS18290

17. L-Lactate dehydrogenase (menaquinone), EC 1.1.2.3
   L-lactate + Menaquinone 8 => Menaquinol 8 + Pyruvate  (cytosol)
   Genes: SEN_RS18290

18. Malic Enzyme (NADP), EC 1.1.1.40
   L-malate + NADP+ => CO2 + NADPH + Pyruvate  (cytosol)
   Genes: SEN_RS12765

19. Methylglyoxal Synthase, EC 4.2.3.3
   Dihydroxyacetone phosphate => methylglyoxal + phosphate  (cytosol)
   Genes: SEN_RS04860

20. Lactoylglutathione Lyase, EC 4.4.1.5
   Reduced glutathione + methylglyoxal => (R)-S-lactoylglutathionate(1-)  (cytosol)
   Genes: SEN_RS08365

21. Hydroxyacylglutathione Hydrolase, EC 3.1.2.6
   H2O + (R)-S-lactoylglutathionate(1-) => Reduced glutathione + H+ + D-lactate  (cytosol)
   Genes: SEN_RS01345

22. D-Lactate dehydrogenase irreversible, EC 1.1.2.4, 1.1.2.5
   2 Ferricytochrome c + D-lactate => 2 Ferrocytochrome C + 2 H+ + Pyruvate  (cytosol)
   Genes: SEN_RS11255 or SEN_RS07295

23. D-lactate dehydrogenase, EC 1.1.2.4
   D-lactate + Ubiquinone-8 => Pyruvate + Ubiquinol-8  (cytosol)
   Genes: SEN_RS11255 or SEN_RS07295

24. phosphoenolpyruvate carboxylase, reversible, EC 4.1.1.31
   H+ + Oxaloacetate + phosphate <=> CO2 + H2O + Phosphoenolpyruvate  (cytosol)
   Genes: SEN_RS20365